One subsystem of filtered-Reactions.tbl (DriesClose/Validation-PaRMMoSaHN), a genome-scale metabolic model of an organism or community that the file does not name: 4 reactions and 5 genes.

1. L-methionine methanethiol-lyase (deaminating;2-oxobutanoate-forming), EC 4.4.1.11
   H2O + L-Methionine → NH3 + MTTL + 2-Oxobutyrate  (cytosol)
   Genes: EGBHEG_14115 or EGBHEG_16955 or EGBHEG_23870 or EGBHEG_23875 or EGBHEG_25975

2. Selenomethionine methanethiol-lyase (deaminating), EC 4.4.1.11
   H2O + Selenomethionine ⇌ NH3 + 2-Oxobutyrate + Methaneselenol  (cytosol)
   Genes: EGBHEG_14115 or EGBHEG_16955 or EGBHEG_23870 or EGBHEG_23875 or EGBHEG_25975

3. L-methionine methanethiol-lyase, EC 4.4.1.11
   L-Methionine ⇌ MTTL + 2-Aminobut-2-enoate  (cytosol)
   Genes: EGBHEG_14115 or EGBHEG_16955 or EGBHEG_23870 or EGBHEG_23875 or EGBHEG_25975

4. 2-Aminobut-2-enoate aminohydrolase (spontaneous), EC 4.4.1.2
   H2O + 2-Aminobut-2-enoate → NH3 + 2-Oxobutyrate  (cytosol)
   Genes: EGBHEG_14115 or EGBHEG_16955 or EGBHEG_23870 or EGBHEG_23875 or EGBHEG_25975

Genes: EGBHEG_14115, EGBHEG_16955, EGBHEG_23870, EGBHEG_23875, EGBHEG_25975

Subsystem: seleno-amino acid detoxification and volatilization I